P1_D11 (Mvgnu/glyclact): Fatty acid synthesis
Organism: an organism or community that the file does not name
4 reactions and 4 genes.
The model file names no subsystems; reactions are grouped by the subsystem or pathway that their identifiers have in BiGG, VMH, KEGG or MetaCyc, so a group may be only a fragment of its pathway.

reaction | equation | compartment | EC | gene rule | PMID
FASC141ACP: Fatty acid biosynthesis (n-C14:1) | Dodecanoyl-ACP (n-C12:0ACP) + 2 H+ + Malonyl-[acyl-carrier protein] + Nicotinamide adenine dinucleotide phosphate - reduced => Acyl carrier protein + CO2 + H2O + Nicotinamide adenine dinucleotide phosphate + Cis-tetradec-7-enoyl-[acyl-carrier protein] (n-C14:1) | cytosol | - | (IFHBDIEI_01344 and IFHBDIEI_03821) or (IFHBDIEI_01344 and IFHBDIEI_02128 and IFHBDIEI_03821) | -
KAS13: B-ketoacyl synthetase (octadecanoate) | Acetyl-CoA + 23 H+ + 8 Malonyl CoA + 16 Nicotinamide adenine dinucleotide phosphate - reduced => 8 CO2 + 9 Coenzyme A + 7 H2O + 16 Nicotinamide adenine dinucleotide phosphate + Octadecanoate (n-C18:0) | cytosol | 2.3.1.41 | IFHBDIEI_00549 | -
KAS17: B-ketoacyl synthetase (n-C18:1) | Acetyl-CoA + 22 H+ + 8 Malonyl CoA + 15 Nicotinamide adenine dinucleotide phosphate - reduced => 8 CO2 + 9 Coenzyme A + 7 H2O + 15 Nicotinamide adenine dinucleotide phosphate + Octadecenoate (n-C18:1) | cytosol | - | IFHBDIEI_00549 | -
KAS7: B-ketoacyl synthetase (n-C16:1) | Acetyl-CoA + 19 H+ + 7 Malonyl CoA + 13 Nicotinamide adenine dinucleotide phosphate - reduced => 7 CO2 + 8 Coenzyme A + 6 H2O + Hexadecenoate (n-C16:1) + 13 Nicotinamide adenine dinucleotide phosphate | cytosol | - | IFHBDIEI_00549 | -

Genes: IFHBDIEI_01344, IFHBDIEI_03821, IFHBDIEI_02128, IFHBDIEI_00549